One subsystem of Path2Models BMID000000141298, a genome-scale metabolic model of Prochlorococcus marinus (strain MIT 9215): 32 reactions and 21 genes.
The model assigns no subsystems; reactions are grouped by the KEGG pathway of their KEGG reaction, so a group may be only a fragment of its pathway. Arrows are two-way because the pipeline did not curate directions.

- D-fructofuranose 1,6-bisphosphate(4-) <=> D-glyceraldehyde 3-phosphate + glycerone phosphate in the intracellular. D-fructose-1,6-bisphosphate D-glyceraldehyde-3-phosphate-lyase (glycerone-phosphate-forming) (EC 4.1.2.13), encoded by P9215_08761.
- glycerone phosphate <=> D-glyceraldehyde 3-phosphate in the intracellular. D-glyceraldehyde-3-phosphate aldose-ketose-isomerase (EC 5.3.1.1), encoded by P9215_10731.
- H(+) + NADH(2-) + 3-phosphonato-D-glyceroyl phosphate(4-) <=> D-glyceraldehyde 3-phosphate + NAD(+) + phosphate in the intracellular. D-glyceraldehyde-3-phosphate:NAD+ oxidoreductase (phosphorylating) (EC 1.2.1.12, 1.2.1.13, 1.2.1.59), encoded by P9215_00221.
- H(+) + 3-phosphonato-D-glyceroyl phosphate(4-) + NADPH <=> NADP(+) + D-glyceraldehyde 3-phosphate + phosphate in the intracellular. D-glyceraldehyde-3-phosphate:NADP+ oxidoreductase (phosphorylating) (EC 1.2.1.13, 1.2.1.59), encoded by P9215_00221.
- H(+) + NADH(2-) + Enzyme N6-(lipoyl)lysine <=> dihydrolipoylprotein + NAD(+) in the intracellular. enzyme N6-(dihydrolipoyl)lysine:NAD+ oxidoreductase (EC 1.8.1.4), encoded by P9215_15261 or P9215_04811 or P9215_09601 or P9215_15161.
- dihydrolipoylprotein + acetyl-CoA(4-) <=> CoA + [Dihydrolipoyllysine-residue acetyltransferase] S-acetyldihydrolipoyllysine in the intracellular. acetyl-CoA:enzyme N6-(dihydrolipoyl)lysine S-acetyltransferase (EC 2.3.1.12), encoded by P9215_04811 or P9215_09601 or P9215_15161 or P9215_15261.
- H(+) + [Dihydrolipoyllysine-residue acetyltransferase] S-acetyldihydrolipoyllysine + Thiamine diphosphate <=> 2-Hydroxyethyl-ThPP + Enzyme N6-(lipoyl)lysine in the intracellular. R03270 (EC 1.2.4.1), encoded by P9215_09601 or P9215_15161 or P9215_04811 or P9215_15261.
- H(+) + H(+) + pyruvate + Thiamine diphosphate <=> CO(2) + 2-Hydroxyethyl-ThPP in the intracellular. pyruvate:thiamin diphosphate acetaldehydetransferase (decarboxylating) (EC 1.2.4.1, 2.2.1.6, 4.1.1.1), encoded by P9215_09601 or P9215_15161 or P9215_06071 or P9215_13601 or P9215_04811 or P9215_15261.
- H(+) + CO(2) + reduced ferredoxin + acetyl-CoA(4-) <=> CoA + oxidized ferredoxin + pyruvate in the intracellular. pyruvate:ferredoxin 2-oxidoreductase (CoA-acetylating) (EC 1.2.7.-, 1.2.7.1), encoded by P9215_04811 or P9215_09601 or P9215_15161 or P9215_15261.
- pyruvate + ATP <=> H(+) + ADP + phosphoenolpyruvate in the intracellular. ATP:pyruvate 2-O-phosphotransferase (EC 2.7.1.40), encoded by P9215_09791 or P9215_00561.
- H2O + phosphoenolpyruvate <=> 2-phospho-D-glycerate in the intracellular. 2-phospho-D-glycerate hydro-lyase (phosphoenolpyruvate-forming) (EC 4.2.1.11), encoded by P9215_02271.
- 3-phospho-D-glycerate <=> 2-phospho-D-glycerate in the intracellular. 2-Phospho-D-glycerate 2,3-phosphomutase (EC 5.4.2.1, 5.4.2.4), encoded by P9215_05961 or P9215_17011.
- CO(2) + ADP + phosphoenolpyruvate <=> ATP + oxaloacetate in the intracellular. ATP:oxaloacetate carboxy-lyase (transphosphorylating;phosphoenolpyruvate-forming) (EC 4.1.1.49), encoded by P9215_18471.
- H(+) + oxaloacetate + GTP <=> CO(2) + GDP(2-) + phosphoenolpyruvate in the intracellular. GTP:oxaloacetate carboxy-lyase (adding GTP;phosphoenolpyruvate-forming) (EC 4.1.1.32), encoded by P9215_18471.
- H(+) + CO(2) + phosphoenolpyruvate + IDP <=> ITP(3-) + oxaloacetate in the intracellular. ITP:oxaloacetate carboxy-lyase (adding ITP; phosphoenolpyruvate-forming) (EC 4.1.1.32, 4.1.1.49), encoded by P9215_18471.
- H2O + D-fructofuranose 1,6-bisphosphate(4-) <=> beta-D-fructofuranose 6-phosphate(2-) + phosphate in the intracellular. D-Fructose-1,6-bisphosphate 1-phosphohydrolase (EC 3.1.3.11), encoded by P9215_08611.
- beta-D-fructofuranose 6-phosphate(2-) <=> alpha-D-glucose 6-phosphate(2-) in the intracellular. alpha-D-Glucose 6-phosphate ketol-isomerase (EC 5.3.1.9), encoded by P9215_10021.
- alpha-D-glucose 6-phosphate(2-) <=> alpha-D-glucose 1-phosphate(2-) in the intracellular. alpha-D-Glucose 1-phosphate 1,6-phosphomutase (EC 5.4.2.10, 5.4.2.2, 5.4.2.5, 5.4.2.6, 5.4.2.8), encoded by P9215_00891.
- alpha-D-glucose 6-phosphate(2-) <=> beta-D-glucose 6-phosphate(2-) in the intracellular. alpha-D-Glucose 6-phosphate ketol-isomerase (EC 5.1.3.15, 5.3.1.9), encoded by P9215_10021.
- beta-D-fructofuranose 6-phosphate(2-) <=> beta-D-glucose 6-phosphate(2-) in the intracellular. D-glucose-6-phosphate aldose-ketose-isomerase (EC 5.3.1.9), encoded by P9215_10021.
- H(+) + beta-D-glucose 6-phosphate(2-) + ADP <=> beta-D-glucose + ATP in the intracellular. ATP:beta-D-glucose 6-phosphotransferase (EC 2.7.1.1, 2.7.1.2), encoded by P9215_06781.
- beta-D-glucose + an oligophosphate <=> an oligophosphate + beta-D-glucose 6-phosphate(2-) in the intracellular. Polyphosphate:D-glucose 6-phosphotransferase (EC 2.7.1.63), encoded by P9215_06781.
- an oligophosphate + alpha-D-glucose <=> an oligophosphate + alpha-D-glucose 6-phosphate(2-) in the intracellular. Polyphosphate:D-glucose 6-phosphotransferase (EC 2.7.1.63), encoded by P9215_06781.
- H(+) + alpha-D-glucose 6-phosphate(2-) + ADP <=> ATP + alpha-D-glucose in the intracellular. ATP:alpha-D-glucose 6-phosphotransferase (EC 2.7.1.1, 2.7.1.2), encoded by P9215_06781.
- H2O + alpha-D-glucose 6-phosphate(2-) <=> phosphate + alpha-D-glucose in the intracellular. alpha-D-Glucose 6-phosphate phosphohydrolase (EC 3.1.3.9), encoded by P9215_06781.
- H(+) + AMP + alpha-D-glucose 6-phosphate(2-) <=> ADP + alpha-D-glucose in the intracellular. ADP:D-glucose 6-phosphotransferase (EC 2.7.1.147), encoded by P9215_06781.
- H(+) + AMP + beta-D-glucose 6-phosphate(2-) <=> beta-D-glucose + ADP in the intracellular. ADP:D-glucose 6-phosphotransferase (EC 2.7.1.147), encoded by P9215_06781.
- H(+) + D-fructofuranose 1,6-bisphosphate(4-) + ADP <=> ATP + beta-D-fructofuranose 6-phosphate(2-) in the intracellular. ATP:D-fructose-6-phosphate 1-phosphotransferase (EC 2.7.1.11), encoded by P9215_08611.
- H(+) + AMP + D-fructofuranose 1,6-bisphosphate(4-) <=> ADP + beta-D-fructofuranose 6-phosphate(2-) in the intracellular. ADP:D-fructose-6-phosphate 1-phosphotransferase (EC 2.7.1.146), encoded by P9215_08611.
- 3-phosphonato-D-glyceroyl phosphate(4-) + ADP <=> 3-phospho-D-glycerate + ATP in the intracellular. ATP:3-phospho-D-glycerate 1-phosphotransferase (EC 2.7.2.3), encoded by P9215_02131.
- diphosphate(3-) + AMP + acetyl-CoA(4-) <=> CoA + acetate + ATP in the intracellular. Acetate:CoA ligase (AMP-forming) (EC 6.2.1.1), encoded by P9215_07011.
- CoA + acetate + ATP <=> acetyl-CoA(4-) + ADP + phosphate in the intracellular. Acetate:CoA ligase (ADP-forming) (EC 6.2.1.13), encoded by P9215_07011.

Genes: P9215_08761, P9215_09601, P9215_15161, P9215_06071, P9215_13601, P9215_04811, P9215_15261, P9215_09791, P9215_00561, P9215_02271, P9215_05961, P9215_17011, P9215_10731, P9215_08611, P9215_10021, P9215_00891, P9215_06781, P9215_02131, P9215_00221, P9215_07011, P9215_18471

Subsystem: Glycolysis / Gluconeogenesis